AGORA2 Salmonella enterica subsp enterica serovar Agona str 43 E 09: Miscellaneous
Organism: Salmonella enterica subsp enterica serovar Agona str 43 E 09
18 reactions and 29 genes.

reaction | equation | compartment | EC | gene rule | PMID
ADP:alpha-D-aldose-1-phosphate adenylyltransferase | ADP + beta-L-Aldose 1-phosphate ⇌ ADP-aldose + phosphate | cytosol | - | WP_001092269.1 | -
Amide hydrolase | Amide + H2O ⇌ R total + Ammonium | cytosol | - | SA43_RS23845 or WP_000789870.1 | -
cyclic 2,3-diphosphoglycerate synthase | 2,3-bisphosphonato-D-glycerate(5-) + ATP + H+ ⇌ ADP + Cyclic 2,3-bisphospho-D-glycerate + phosphate | cytosol | - | WP_001219244.1 or SA43_RS10275 | -
D-Glyceraldehyde 3-phosphate phosphatase | L-arginine + Glyceraldehyde 3-phosphate ⇌ H+ + L-N2-(2-Carboxyethyl)arginine + phosphate | cytosol | - | WP_000357288.1 or SA43_RS15640 | -
Carboxylic Acid Dissociation | CO2 + H2O ⇌ H+ + Bicarbonate | cytosol | 4.2.1.1 | SA43_RS25225 or WP_000651591.1 | -
Peptidylproline Cis-Trans-Isomerase | Peptidylproline-(Omega=0) ⇌ Peptidylproline-(Omega=180) | cytosol | 5.2.1.8 | WP_000861341.1 or WP_000969432.1 | -
S-Adenosyl-L-Methionine:tRNA Guanine N7-Methyltransferase; | tRNA-Containing-N7-Methylguanine + S-Adenosyl-L-homocysteine + H+ ⇌ tRNA-Guanine + S-Adenosyl-L-methionine | cytosol | 2.1.1.33 | WP_006493490.1 | -
S-Adenosyl-L-Methionine:2- (3-Carboxy-3-Aminopropyl)-L-Histidine Methyltransferase | Peptide-2-[3-Carboxy-3-(Methylammonio)Propyl]-L-Histidine + S-Adenosyl-L-homocysteine + H+ ⇌ Peptide-2-(3-Carboxy-3-Aminopropyl)-L-Histidine + S-Adenosyl-L-methionine | cytosol | 2.1.1.98 | WP_000068738.1 | -
Aminoacyl-tRNA Aminoacylhydrolase | N-Substituted-Aminoacyl-tRNA + H2O → N-Substituted-Amino-Acid + tRNA | cytosol | 3.1.1.29 | SA43_RS24305 | -
2-Oxo-acid carboxy-lyase | 2-Oxocarboxylate + H+ ⇌ Aldehyde + CO2 | cytosol | - | SA43_RS07705 | -
primary_alcohol:NAD+ oxidoreductase | Primary alcohol + NAD+ ⇌ Aldehyde + H+ + NADH | cytosol | - | SA43_RS25935 or SA43_RS18425 or WP_000152567.1 or WP_000864936.1 or SA43_RS19345 | -
alcohol:NAD+ oxidoreductase | 2-Hydroxymethylnaphthalene + NAD+ ⇌ 2-Naphthaldehyde + H+ + NADH | cytosol | - | SA43_RS18425 or WP_000152567.1 or WP_000864936.1 or SA43_RS19345 or SA43_RS25935 | -
alcohol:NAD+ oxidoreductase | 1-Hydroxymethylnaphthalene + NAD+ ⇌ 1-Naphthaldehyde + H+ + NADH | cytosol | - | SA43_RS25935 or WP_000152567.1 or SA43_RS18425 or SA43_RS19345 or WP_000864936.1 | -
Orthophosphoric-monoester phosphohydrolase (alkaline optimum) | H2O + Phosphate monoester ⇌ H+ + alcohol + phosphate | cytosol | - | WP_000985574.1 or WP_000217910.1 | -
NAD+:peptide-diphthamide N-(ADP-D-ribosyl)transferase | NAD+ + Peptide diphthamide ⇌ H+ + Nicotinamide + Peptide N-(ADP-D-ribosyl)diphthamide | cytosol | - | SA43_RS26575 or WP_000477840.1 | -
[Acetyl-CoA carboxylase] phosphate phosphohydrolase | [Acetyl-CoA carboxylase] phosphate + H2O ⇌ [Acetyl-CoA carboxylase] + H+ + phosphate | cytosol | - | WP_000482226.1 | -
Peroxidase (Multiple Substrates) | Hydrogen peroxide + methanol → formaldehyde + 2 H2O | cytosol | 1.11.1.21, 1.11.1.6, 1.11.1.7 | (SA43_RS23880 or SA43_RS20635 or WP_000019105.1) or (SA43_RS23880 or WP_000244731.1) | -
Secondary_alcohol:NAD+ oxidoreductase | Secondary alcohol + NAD+ ⇌ H+ + Ketone + NADH | cytosol | - | SA43_RS18425 or WP_000152567.1 or SA43_RS19345 or WP_000864936.1 or SA43_RS25935 | -